One subsystem of modelKMX_Glucoseoxidase (edkerk/pcSecYeastSpecies), a genome-scale metabolic model of an organism or community that the file does not name: 21477 reactions and 269 genes (part 80 of 103).
The model file names no subsystems; reactions are grouped by the subsystem or pathway that their identifiers have in BiGG, VMH, KEGG or MetaCyc, so a group may be only a fragment of its pathway.

reaction | equation | compartment | EC | gene rule | PMID
symport: H+, L-arginine [e]=>[c] | H+ [extracellular] + L-arginine [extracellular] => H+ [cytoplasm] + L-arginine [cytoplasm] | several | - | KLMA_30073 | -
antiport: H+ vs L-arginine [e]<=>[c] | L-arginine [cytoplasm] + H+ [extracellular] => H+ [cytoplasm] + L-arginine [extracellular] | several | - | KLMA_20366 | -
symport: H+, L-arginine [e]=>[c] | H+ [extracellular] + L-arginine [extracellular] => H+ [cytoplasm] + L-arginine [cytoplasm] | several | - | KLMA_80416 | -
antiport: H+ vs L-arginine [e]<=>[c] | L-arginine [cytoplasm] + H+ [extracellular] => H+ [cytoplasm] + L-arginine [extracellular] | several | - | KLMA_30073 | -
symport: H+, L-arginine [e]=>[c] | H+ [extracellular] + L-arginine [extracellular] => H+ [cytoplasm] + L-arginine [cytoplasm] | several | - | KLMA_30017 | -
antiport: H+ vs L-arginine [e]<=>[c] | L-arginine [cytoplasm] + H+ [extracellular] => H+ [cytoplasm] + L-arginine [extracellular] | several | - | KLMA_80416 | -
symport: H+, L-arginine [e]=>[c] | H+ [extracellular] + L-arginine [extracellular] => H+ [cytoplasm] + L-arginine [cytoplasm] | several | - | KLMA_70214 | -
antiport: H+ vs L-arginine [e]<=>[c] | L-arginine [cytoplasm] + H+ [extracellular] => H+ [cytoplasm] + L-arginine [extracellular] | several | - | KLMA_30093 | -
symport: H+, L-arginine [e]=>[c] | H+ [extracellular] + L-arginine [extracellular] => H+ [cytoplasm] + L-arginine [cytoplasm] | several | - | KLMA_60221 | -
antiport: H+ vs L-arginine [e]<=>[c] | L-arginine [cytoplasm] + H+ [extracellular] => H+ [cytoplasm] + L-arginine [extracellular] | several | - | KLMA_20795 | -
symport: H+, L-arginine [e]=>[c] | H+ [extracellular] + L-arginine [extracellular] => H+ [cytoplasm] + L-arginine [cytoplasm] | several | - | KLMA_50232 | -
antiport: H+ vs L-arginine [e]<=>[c] | L-arginine [cytoplasm] + H+ [extracellular] => H+ [cytoplasm] + L-arginine [extracellular] | several | - | KLMA_20485 | -
symport: H+, L-arginine [e]=>[c] | H+ [extracellular] + L-arginine [extracellular] => H+ [cytoplasm] + L-arginine [cytoplasm] | several | - | KLMA_30352 | -
antiport: H+ vs L-arginine [e]<=>[c] | L-arginine [cytoplasm] + H+ [extracellular] => H+ [cytoplasm] + L-arginine [extracellular] | several | - | KLMA_20592 | -
symport: H+, L-arginine [e]=>[c] | H+ [extracellular] + L-arginine [extracellular] => H+ [cytoplasm] + L-arginine [cytoplasm] | several | - | KLMA_50507 | -
antiport: H+ vs L-arginine [e]<=>[c] | L-arginine [cytoplasm] + H+ [extracellular] => H+ [cytoplasm] + L-arginine [extracellular] | several | - | KLMA_50233 | -
symport: H+, L-arginine [e]=>[c] | H+ [extracellular] + L-arginine [extracellular] => H+ [cytoplasm] + L-arginine [cytoplasm] | several | - | KLMA_10532 | -
antiport: H+ vs L-arginine [e]<=>[c] | L-arginine [cytoplasm] + H+ [extracellular] => H+ [cytoplasm] + L-arginine [extracellular] | several | - | KLMA_70354 | -
symport: H+, L-arginine [e]=>[c] | H+ [extracellular] + L-arginine [extracellular] => H+ [cytoplasm] + L-arginine [cytoplasm] | several | - | KLMA_10386 | -
antiport: H+ vs L-arginine [e]<=>[c] | L-arginine [cytoplasm] + H+ [extracellular] => H+ [cytoplasm] + L-arginine [extracellular] | several | - | KLMA_50433 | -
symport: H+, L-arginine [e]=>[c] | H+ [extracellular] + L-arginine [extracellular] => H+ [cytoplasm] + L-arginine [cytoplasm] | several | - | KLMA_70384 | -
antiport: H+ vs L-arginine [e]<=>[c] | L-arginine [cytoplasm] + H+ [extracellular] => H+ [cytoplasm] + L-arginine [extracellular] | several | - | KLMA_40096 | -
symport: H+, L-arginine [e]=>[c] | H+ [extracellular] + L-arginine [extracellular] => H+ [cytoplasm] + L-arginine [cytoplasm] | several | - | KLMA_80006 | -
antiport: H+ vs L-arginine [e]<=>[c] | L-arginine [cytoplasm] + H+ [extracellular] => H+ [cytoplasm] + L-arginine [extracellular] | several | - | KLMA_20544 | -
symport: H+, L-arginine [e]=>[c] | H+ [extracellular] + L-arginine [extracellular] => H+ [cytoplasm] + L-arginine [cytoplasm] | several | - | KLMA_80007 | -
antiport: H+ vs L-arginine [e]<=>[c] | L-arginine [cytoplasm] + H+ [extracellular] => H+ [cytoplasm] + L-arginine [extracellular] | several | - | KLMA_20151 | -
symport: H+, L-arginine [e]=>[c] | H+ [extracellular] + L-arginine [extracellular] => H+ [cytoplasm] + L-arginine [cytoplasm] | several | - | KLMA_10102 | -
antiport: H+ vs L-arginine [e]<=>[c] | L-arginine [cytoplasm] + H+ [extracellular] => H+ [cytoplasm] + L-arginine [extracellular] | several | - | KLMA_40084 | -
symport: H+, L-arginine [e]=>[c] | H+ [extracellular] + L-arginine [extracellular] => H+ [cytoplasm] + L-arginine [cytoplasm] | several | - | KLMA_70152 | -
antiport: H+ vs L-arginine [e]<=>[c] | L-arginine [cytoplasm] + H+ [extracellular] => H+ [cytoplasm] + L-arginine [extracellular] | several | - | KLMA_50139 | -
symport: H+, L-arginine [e]=>[c] | H+ [extracellular] + L-arginine [extracellular] => H+ [cytoplasm] + L-arginine [cytoplasm] | several | - | KLMA_80122 | -
antiport: H+ vs L-arginine [e]<=>[c] | L-arginine [cytoplasm] + H+ [extracellular] => H+ [cytoplasm] + L-arginine [extracellular] | several | - | KLMA_80068 | -
symport: H+, L-arginine [e]=>[c] | H+ [extracellular] + L-arginine [extracellular] => H+ [cytoplasm] + L-arginine [cytoplasm] | several | - | KLMA_40123 | -
antiport: H+ vs L-arginine [e]<=>[c] | L-arginine [cytoplasm] + H+ [extracellular] => H+ [cytoplasm] + L-arginine [extracellular] | several | - | KLMA_80174 | -
symport: H+, L-arginine [e]=>[c] | H+ [extracellular] + L-arginine [extracellular] => H+ [cytoplasm] + L-arginine [cytoplasm] | several | - | KLMA_10005 | -
antiport: H+ vs L-arginine [e]<=>[c] | L-arginine [cytoplasm] + H+ [extracellular] => H+ [cytoplasm] + L-arginine [extracellular] | several | - | KLMA_10789 | -
symport: H+, L-arginine [e]=>[c] | H+ [extracellular] + L-arginine [extracellular] => H+ [cytoplasm] + L-arginine [cytoplasm] | several | - | KLMA_20833 | -
antiport: H+ vs L-arginine [e]<=>[c] | L-arginine [cytoplasm] + H+ [extracellular] => H+ [cytoplasm] + L-arginine [extracellular] | several | - | KLMA_60531 | -
symport: H+, L-arginine [e]=>[c] | H+ [extracellular] + L-arginine [extracellular] => H+ [cytoplasm] + L-arginine [cytoplasm] | several | - | KLMA_50637 | -
antiport: H+ vs L-arginine [e]<=>[c] | L-arginine [cytoplasm] + H+ [extracellular] => H+ [cytoplasm] + L-arginine [extracellular] | several | - | KLMA_80071 | -
symport: L-arginine, L-lysine [e]=>[c] | L-arginine [extracellular] + L-lysine [extracellular] => L-arginine [cytoplasm] + L-lysine [cytoplasm] | several | - | KLMA_10169 | -
antiport: H+ vs L-arginine [e]<=>[c] | L-arginine [cytoplasm] + H+ [extracellular] => H+ [cytoplasm] + L-arginine [extracellular] | several | - | KLMA_10009 | -
symport: L-arginine, L-lysine [e]=>[c] | L-arginine [extracellular] + L-lysine [extracellular] => L-arginine [cytoplasm] + L-lysine [cytoplasm] | several | - | KLMA_10684 | -
antiport: H+ vs L-arginine [e]<=>[c] | L-arginine [cytoplasm] + H+ [extracellular] => H+ [cytoplasm] + L-arginine [extracellular] | several | - | KLMA_30001 | -
antiport: agmatine vs L-arginine [e]<=>[c] | agmatine [cytoplasm] + L-arginine [extracellular] => L-arginine [cytoplasm] + agmatine [extracellular] | several | - | KLMA_40123 | -
antiport: H+ vs L-arginine [e]<=>[c] | L-arginine [cytoplasm] + H+ [extracellular] => H+ [cytoplasm] + L-arginine [extracellular] | several | - | KLMA_50001 | -
antiport: agmatine vs L-arginine [e]<=>[c] | agmatine [cytoplasm] + L-arginine [extracellular] => L-arginine [cytoplasm] + agmatine [extracellular] | several | - | KLMA_10394 | -
antiport: H+ vs L-arginine [e]<=>[c] | L-arginine [cytoplasm] + H+ [extracellular] => H+ [cytoplasm] + L-arginine [extracellular] | several | - | KLMA_60558 | -
antiport: agmatine vs L-arginine [e]<=>[c] | agmatine [cytoplasm] + L-arginine [extracellular] => L-arginine [cytoplasm] + agmatine [extracellular] | several | - | KLMA_10071 | -
diffusion: L-arginine [e]<=>[c] | L-arginine [cytoplasm] => L-arginine [extracellular] | several | - | KLMA_70001 | -
antiport: agmatine vs L-arginine [e]<=>[c] | agmatine [cytoplasm] + L-arginine [extracellular] => L-arginine [cytoplasm] + agmatine [extracellular] | several | - | KLMA_80054 | -
diffusion: L-arginine [e]<=>[c] | L-arginine [cytoplasm] => L-arginine [extracellular] | several | - | KLMA_30276 | -
antiport: agmatine vs L-arginine [e]<=>[c] | agmatine [cytoplasm] + L-arginine [extracellular] => L-arginine [cytoplasm] + agmatine [extracellular] | several | - | KLMA_50232 | -
diffusion: L-arginine [e]<=>[c] | L-arginine [cytoplasm] => L-arginine [extracellular] | several | - | KLMA_20151 | -
antiport: agmatine vs L-arginine [e]<=>[c] | agmatine [cytoplasm] + L-arginine [extracellular] => L-arginine [cytoplasm] + agmatine [extracellular] | several | - | KLMA_10532 | -
diffusion: L-arginine [e]<=>[c] | L-arginine [cytoplasm] => L-arginine [extracellular] | several | - | KLMA_40084 | -
antiport: H+ vs L-arginine [e]<=>[c] | H+ [cytoplasm] + L-arginine [extracellular] => L-arginine [cytoplasm] + H+ [extracellular] | several | - | KLMA_70001 | -
diffusion: L-arginine [e]<=>[c] | L-arginine [cytoplasm] => L-arginine [extracellular] | several | - | KLMA_50139 | -
antiport: H+ vs L-arginine [e]<=>[c] | H+ [cytoplasm] + L-arginine [extracellular] => L-arginine [cytoplasm] + H+ [extracellular] | several | - | KLMA_60041 | -
diffusion: L-arginine [e]<=>[c] | L-arginine [cytoplasm] => L-arginine [extracellular] | several | - | KLMA_10519 | -
antiport: H+ vs L-arginine [e]<=>[c] | H+ [cytoplasm] + L-arginine [extracellular] => L-arginine [cytoplasm] + H+ [extracellular] | several | - | KLMA_20366 | -
diffusion: L-arginine [e]<=>[c] | L-arginine [cytoplasm] => L-arginine [extracellular] | several | - | KLMA_10008 | -
antiport: H+ vs L-arginine [e]<=>[c] | H+ [cytoplasm] + L-arginine [extracellular] => L-arginine [cytoplasm] + H+ [extracellular] | several | - | KLMA_30073 | -
diffusion: L-arginine [e]<=>[c] | L-arginine [cytoplasm] => L-arginine [extracellular] | several | - | KLMA_10010 | -
antiport: H+ vs L-arginine [e]<=>[c] | H+ [cytoplasm] + L-arginine [extracellular] => L-arginine [cytoplasm] + H+ [extracellular] | several | - | KLMA_80416 | -
diffusion: L-arginine [e]<=>[c] | L-arginine [cytoplasm] => L-arginine [extracellular] | several | - | KLMA_40087 | -
antiport: H+ vs L-arginine [e]<=>[c] | H+ [cytoplasm] + L-arginine [extracellular] => L-arginine [cytoplasm] + H+ [extracellular] | several | - | KLMA_30093 | -
diffusion: L-arginine [e]<=>[c] | L-arginine [cytoplasm] => L-arginine [extracellular] | several | - | KLMA_50065 | -
antiport: H+ vs L-arginine [e]<=>[c] | H+ [cytoplasm] + L-arginine [extracellular] => L-arginine [cytoplasm] + H+ [extracellular] | several | - | KLMA_20795 | -
diffusion: L-arginine [e]<=>[c] | L-arginine [cytoplasm] => L-arginine [extracellular] | several | - | KLMA_40627 | -
antiport: H+ vs L-arginine [e]<=>[c] | H+ [cytoplasm] + L-arginine [extracellular] => L-arginine [cytoplasm] + H+ [extracellular] | several | - | KLMA_20485 | -
diffusion: L-arginine [e]<=>[c] | L-arginine [cytoplasm] => L-arginine [extracellular] | several | - | KLMA_30001 | -
antiport: H+ vs L-arginine [e]<=>[c] | H+ [cytoplasm] + L-arginine [extracellular] => L-arginine [cytoplasm] + H+ [extracellular] | several | - | KLMA_20592 | -
diffusion: L-arginine [e]<=>[c] | L-arginine [cytoplasm] => L-arginine [extracellular] | several | - | KLMA_50001 | -
antiport: H+ vs L-arginine [e]<=>[c] | H+ [cytoplasm] + L-arginine [extracellular] => L-arginine [cytoplasm] + H+ [extracellular] | several | - | KLMA_50233 | -
diffusion: L-arginine [e]<=>[c] | L-arginine [cytoplasm] => L-arginine [extracellular] | several | - | KLMA_60558 | -
antiport: H+ vs L-arginine [e]<=>[c] | H+ [cytoplasm] + L-arginine [extracellular] => L-arginine [cytoplasm] + H+ [extracellular] | several | - | KLMA_70354 | -
antiport: H+ vs L-arginine [e]<=>[c] | H+ [cytoplasm] + L-arginine [extracellular] => L-arginine [cytoplasm] + H+ [extracellular] | several | - | KLMA_50433 | -
antiport: H+ vs L-arginine [e]<=>[c] | H+ [cytoplasm] + L-arginine [extracellular] => L-arginine [cytoplasm] + H+ [extracellular] | several | - | KLMA_40096 | -
antiport: H+ vs L-arginine [e]<=>[c] | H+ [cytoplasm] + L-arginine [extracellular] => L-arginine [cytoplasm] + H+ [extracellular] | several | - | KLMA_20544 | -
antiport: H+ vs L-arginine [e]<=>[c] | H+ [cytoplasm] + L-arginine [extracellular] => L-arginine [cytoplasm] + H+ [extracellular] | several | - | KLMA_20151 | -
antiport: H+ vs L-arginine [e]<=>[c] | H+ [cytoplasm] + L-arginine [extracellular] => L-arginine [cytoplasm] + H+ [extracellular] | several | - | KLMA_40084 | -
antiport: H+ vs L-arginine [e]<=>[c] | H+ [cytoplasm] + L-arginine [extracellular] => L-arginine [cytoplasm] + H+ [extracellular] | several | - | KLMA_50139 | -
antiport: H+ vs L-arginine [e]<=>[c] | H+ [cytoplasm] + L-arginine [extracellular] => L-arginine [cytoplasm] + H+ [extracellular] | several | - | KLMA_80068 | -
antiport: H+ vs L-arginine [e]<=>[c] | H+ [cytoplasm] + L-arginine [extracellular] => L-arginine [cytoplasm] + H+ [extracellular] | several | - | KLMA_80174 | -
antiport: H+ vs L-arginine [e]<=>[c] | H+ [cytoplasm] + L-arginine [extracellular] => L-arginine [cytoplasm] + H+ [extracellular] | several | - | KLMA_10789 | -
antiport: H+ vs L-arginine [e]<=>[c] | H+ [cytoplasm] + L-arginine [extracellular] => L-arginine [cytoplasm] + H+ [extracellular] | several | - | KLMA_60531 | -
antiport: H+ vs L-arginine [e]<=>[c] | H+ [cytoplasm] + L-arginine [extracellular] => L-arginine [cytoplasm] + H+ [extracellular] | several | - | KLMA_80071 | -
antiport: H+ vs L-arginine [e]<=>[c] | H+ [cytoplasm] + L-arginine [extracellular] => L-arginine [cytoplasm] + H+ [extracellular] | several | - | KLMA_10009 | -
antiport: H+ vs L-arginine [e]<=>[c] | H+ [cytoplasm] + L-arginine [extracellular] => L-arginine [cytoplasm] + H+ [extracellular] | several | - | KLMA_30001 | -
antiport: H+ vs L-arginine [e]<=>[c] | H+ [cytoplasm] + L-arginine [extracellular] => L-arginine [cytoplasm] + H+ [extracellular] | several | - | KLMA_50001 | -
antiport: H+ vs L-arginine [e]<=>[c] | H+ [cytoplasm] + L-arginine [extracellular] => L-arginine [cytoplasm] + H+ [extracellular] | several | - | KLMA_60558 | -
diffusion: L-arginine [e]<=>[c] | L-arginine [extracellular] => L-arginine [cytoplasm] | several | - | KLMA_70001 | -
diffusion: L-arginine [e]<=>[c] | L-arginine [extracellular] => L-arginine [cytoplasm] | several | - | KLMA_30276 | -
diffusion: L-arginine [e]<=>[c] | L-arginine [extracellular] => L-arginine [cytoplasm] | several | - | KLMA_20151 | -
diffusion: L-arginine [e]<=>[c] | L-arginine [extracellular] => L-arginine [cytoplasm] | several | - | KLMA_40084 | -
diffusion: L-arginine [e]<=>[c] | L-arginine [extracellular] => L-arginine [cytoplasm] | several | - | KLMA_50139 | -
diffusion: L-arginine [e]<=>[c] | L-arginine [extracellular] => L-arginine [cytoplasm] | several | - | KLMA_10519 | -
diffusion: L-arginine [e]<=>[c] | L-arginine [extracellular] => L-arginine [cytoplasm] | several | - | KLMA_10008 | -
diffusion: L-arginine [e]<=>[c] | L-arginine [extracellular] => L-arginine [cytoplasm] | several | - | KLMA_10010 | -
diffusion: L-arginine [e]<=>[c] | L-arginine [extracellular] => L-arginine [cytoplasm] | several | - | KLMA_40087 | -
diffusion: L-arginine [e]<=>[c] | L-arginine [extracellular] => L-arginine [cytoplasm] | several | - | KLMA_50065 | -
diffusion: L-arginine [e]<=>[c] | L-arginine [extracellular] => L-arginine [cytoplasm] | several | - | KLMA_40627 | -
diffusion: L-arginine [e]<=>[c] | L-arginine [extracellular] => L-arginine [cytoplasm] | several | - | KLMA_30001 | -
diffusion: L-arginine [e]<=>[c] | L-arginine [extracellular] => L-arginine [cytoplasm] | several | - | KLMA_50001 | -
diffusion: L-arginine [e]<=>[c] | L-arginine [extracellular] => L-arginine [cytoplasm] | several | - | KLMA_60558 | -
antiport: agmatine vs D-arginine [e]<=>[c] | D-arginine [cytoplasm] + agmatine [extracellular] => agmatine [cytoplasm] + D-arginine [extracellular] | several | - | KLMA_40123 | -
antiport: agmatine vs D-arginine [e]<=>[c] | agmatine [cytoplasm] + D-arginine [extracellular] => D-arginine [cytoplasm] + agmatine [extracellular] | several | - | KLMA_40123 | -
antiport: agmatine vs D-arginine [e]<=>[c] | D-arginine [cytoplasm] + agmatine [extracellular] => agmatine [cytoplasm] + D-arginine [extracellular] | several | - | KLMA_10394 | -
antiport: agmatine vs D-arginine [e]<=>[c] | agmatine [cytoplasm] + D-arginine [extracellular] => D-arginine [cytoplasm] + agmatine [extracellular] | several | - | KLMA_10394 | -
antiport: agmatine vs D-arginine [e]<=>[c] | D-arginine [cytoplasm] + agmatine [extracellular] => agmatine [cytoplasm] + D-arginine [extracellular] | several | - | KLMA_10071 | -
antiport: agmatine vs D-arginine [e]<=>[c] | agmatine [cytoplasm] + D-arginine [extracellular] => D-arginine [cytoplasm] + agmatine [extracellular] | several | - | KLMA_10071 | -
antiport: agmatine vs D-arginine [e]<=>[c] | D-arginine [cytoplasm] + agmatine [extracellular] => agmatine [cytoplasm] + D-arginine [extracellular] | several | - | KLMA_80054 | -
antiport: agmatine vs D-arginine [e]<=>[c] | agmatine [cytoplasm] + D-arginine [extracellular] => D-arginine [cytoplasm] + agmatine [extracellular] | several | - | KLMA_80054 | -
antiport: agmatine vs D-arginine [e]<=>[c] | D-arginine [cytoplasm] + agmatine [extracellular] => agmatine [cytoplasm] + D-arginine [extracellular] | several | - | KLMA_50232 | -
antiport: agmatine vs D-arginine [e]<=>[c] | agmatine [cytoplasm] + D-arginine [extracellular] => D-arginine [cytoplasm] + agmatine [extracellular] | several | - | KLMA_50232 | -
antiport: agmatine vs D-arginine [e]<=>[c] | D-arginine [cytoplasm] + agmatine [extracellular] => agmatine [cytoplasm] + D-arginine [extracellular] | several | - | KLMA_10532 | -
antiport: agmatine vs D-arginine [e]<=>[c] | agmatine [cytoplasm] + D-arginine [extracellular] => D-arginine [cytoplasm] + agmatine [extracellular] | several | - | KLMA_10532 | -
antiport: agmatine vs H+ [e]=>[c] | H+ [cytoplasm] + agmatine [extracellular] => H+ [extracellular] + agmatine [cytoplasm] | several | - | KLMA_20580 | -
antiport: agmatine vs H+ [e]=>[c] | H+ [extracellular] + agmatine [cytoplasm] => H+ [cytoplasm] + agmatine [extracellular] | several | - | KLMA_20580 | -
antiport: D-arginine vs H+ [e]<=>[c] | H+ [extracellular] + D-arginine [cytoplasm] => H+ [cytoplasm] + D-arginine [extracellular] | several | - | KLMA_70354 | -
symport: D-arginine, H+ [e]=>[c] | H+ [extracellular] + D-arginine [extracellular] => H+ [cytoplasm] + D-arginine [cytoplasm] | several | - | KLMA_50040 | -
antiport: D-arginine vs H+ [e]<=>[c] | H+ [extracellular] + D-arginine [cytoplasm] => H+ [cytoplasm] + D-arginine [extracellular] | several | - | KLMA_60531 | -
symport: D-arginine, H+ [e]=>[c] | H+ [extracellular] + D-arginine [extracellular] => H+ [cytoplasm] + D-arginine [cytoplasm] | several | - | KLMA_10071 | -
antiport: D-arginine vs H+ [e]<=>[c] | H+ [extracellular] + D-arginine [cytoplasm] => H+ [cytoplasm] + D-arginine [extracellular] | several | - | KLMA_60041 | -
symport: D-arginine, H+ [e]=>[c] | H+ [extracellular] + D-arginine [extracellular] => H+ [cytoplasm] + D-arginine [cytoplasm] | several | - | KLMA_80054 | -
antiport: D-arginine vs H+ [e]<=>[c] | H+ [extracellular] + D-arginine [cytoplasm] => H+ [cytoplasm] + D-arginine [extracellular] | several | - | KLMA_30093 | -
symport: D-arginine, H+ [e]=>[c] | H+ [extracellular] + D-arginine [extracellular] => H+ [cytoplasm] + D-arginine [cytoplasm] | several | - | KLMA_30509 | -
antiport: D-arginine vs H+ [e]<=>[c] | H+ [extracellular] + D-arginine [cytoplasm] => H+ [cytoplasm] + D-arginine [extracellular] | several | - | KLMA_20795 | -
symport: D-arginine, H+ [e]=>[c] | H+ [extracellular] + D-arginine [extracellular] => H+ [cytoplasm] + D-arginine [cytoplasm] | several | - | KLMA_10107 | -
antiport: D-arginine vs H+ [e]<=>[c] | H+ [extracellular] + D-arginine [cytoplasm] => H+ [cytoplasm] + D-arginine [extracellular] | several | - | KLMA_20485 | -
symport: D-arginine, H+ [e]=>[c] | H+ [extracellular] + D-arginine [extracellular] => H+ [cytoplasm] + D-arginine [cytoplasm] | several | - | KLMA_30073 | -
antiport: D-arginine vs H+ [e]<=>[c] | H+ [extracellular] + D-arginine [cytoplasm] => H+ [cytoplasm] + D-arginine [extracellular] | several | - | KLMA_20592 | -
symport: D-arginine, H+ [e]=>[c] | H+ [extracellular] + D-arginine [extracellular] => H+ [cytoplasm] + D-arginine [cytoplasm] | several | - | KLMA_30017 | -
antiport: D-arginine vs H+ [e]<=>[c] | H+ [extracellular] + D-arginine [cytoplasm] => H+ [cytoplasm] + D-arginine [extracellular] | several | - | KLMA_50433 | -
symport: D-arginine, H+ [e]=>[c] | H+ [extracellular] + D-arginine [extracellular] => H+ [cytoplasm] + D-arginine [cytoplasm] | several | - | KLMA_60221 | -
antiport: D-arginine vs H+ [e]<=>[c] | H+ [extracellular] + D-arginine [cytoplasm] => H+ [cytoplasm] + D-arginine [extracellular] | several | - | KLMA_80068 | -
symport: D-arginine, H+ [e]=>[c] | H+ [extracellular] + D-arginine [extracellular] => H+ [cytoplasm] + D-arginine [cytoplasm] | several | - | KLMA_50232 | -
diffusion: D-arginine [e]<=>[c] | D-arginine [cytoplasm] => D-arginine [extracellular] | several | - | KLMA_70001 | -
symport: D-arginine, H+ [e]=>[c] | H+ [extracellular] + D-arginine [extracellular] => H+ [cytoplasm] + D-arginine [cytoplasm] | several | - | KLMA_30352 | -
diffusion: D-arginine [e]<=>[c] | D-arginine [cytoplasm] => D-arginine [extracellular] | several | - | KLMA_30276 | -
symport: D-arginine, H+ [e]=>[c] | H+ [extracellular] + D-arginine [extracellular] => H+ [cytoplasm] + D-arginine [cytoplasm] | several | - | KLMA_50507 | -
diffusion: D-arginine [e]<=>[c] | D-arginine [cytoplasm] => D-arginine [extracellular] | several | - | KLMA_20151 | -
symport: D-arginine, H+ [e]=>[c] | H+ [extracellular] + D-arginine [extracellular] => H+ [cytoplasm] + D-arginine [cytoplasm] | several | - | KLMA_70214 | -
diffusion: D-arginine [e]<=>[c] | D-arginine [cytoplasm] => D-arginine [extracellular] | several | - | KLMA_40084 | -
symport: D-arginine, H+ [e]=>[c] | H+ [extracellular] + D-arginine [extracellular] => H+ [cytoplasm] + D-arginine [cytoplasm] | several | - | KLMA_10532 | -
diffusion: D-arginine [e]<=>[c] | D-arginine [cytoplasm] => D-arginine [extracellular] | several | - | KLMA_50139 | -
symport: D-arginine, H+ [e]=>[c] | H+ [extracellular] + D-arginine [extracellular] => H+ [cytoplasm] + D-arginine [cytoplasm] | several | - | KLMA_10386 | -
diffusion: D-arginine [e]<=>[c] | D-arginine [cytoplasm] => D-arginine [extracellular] | several | - | KLMA_10519 | -
symport: D-arginine, H+ [e]=>[c] | H+ [extracellular] + D-arginine [extracellular] => H+ [cytoplasm] + D-arginine [cytoplasm] | several | - | KLMA_70384 | -
diffusion: D-arginine [e]<=>[c] | D-arginine [cytoplasm] => D-arginine [extracellular] | several | - | KLMA_10008 | -
symport: D-arginine, H+ [e]=>[c] | H+ [extracellular] + D-arginine [extracellular] => H+ [cytoplasm] + D-arginine [cytoplasm] | several | - | KLMA_80006 | -
diffusion: D-arginine [e]<=>[c] | D-arginine [cytoplasm] => D-arginine [extracellular] | several | - | KLMA_10010 | -
symport: D-arginine, H+ [e]=>[c] | H+ [extracellular] + D-arginine [extracellular] => H+ [cytoplasm] + D-arginine [cytoplasm] | several | - | KLMA_80007 | -
diffusion: D-arginine [e]<=>[c] | D-arginine [cytoplasm] => D-arginine [extracellular] | several | - | KLMA_40087 | -
symport: D-arginine, H+ [e]=>[c] | H+ [extracellular] + D-arginine [extracellular] => H+ [cytoplasm] + D-arginine [cytoplasm] | several | - | KLMA_40123 | -
diffusion: D-arginine [e]<=>[c] | D-arginine [cytoplasm] => D-arginine [extracellular] | several | - | KLMA_50065 | -
symport: D-arginine, H+ [e]=>[c] | H+ [extracellular] + D-arginine [extracellular] => H+ [cytoplasm] + D-arginine [cytoplasm] | several | - | KLMA_10005 | -
diffusion: D-arginine [e]<=>[c] | D-arginine [cytoplasm] => D-arginine [extracellular] | several | - | KLMA_40627 | -
symport: D-arginine, H+ [e]=>[c] | H+ [extracellular] + D-arginine [extracellular] => H+ [cytoplasm] + D-arginine [cytoplasm] | several | - | KLMA_20833 | -
diffusion: D-arginine [e]<=>[c] | D-arginine [cytoplasm] => D-arginine [extracellular] | several | - | KLMA_30001 | -
symport: D-arginine, H+ [e]=>[c] | H+ [extracellular] + D-arginine [extracellular] => H+ [cytoplasm] + D-arginine [cytoplasm] | several | - | KLMA_50637 | -
diffusion: D-arginine [e]<=>[c] | D-arginine [cytoplasm] => D-arginine [extracellular] | several | - | KLMA_50001 | -
symport: D-arginine, H+ [e]=>[c] | H+ [extracellular] + D-arginine [extracellular] => H+ [cytoplasm] + D-arginine [cytoplasm] | several | - | KLMA_10106 | -
diffusion: D-arginine [e]<=>[c] | D-arginine [cytoplasm] => D-arginine [extracellular] | several | - | KLMA_60558 | -
symport: D-arginine, H+ [e]=>[c] | H+ [extracellular] + D-arginine [extracellular] => H+ [cytoplasm] + D-arginine [cytoplasm] | several | - | KLMA_60074 | -
symport: D-arginine, H+ [e]=>[c] | H+ [extracellular] + D-arginine [extracellular] => H+ [cytoplasm] + D-arginine [cytoplasm] | several | - | KLMA_10394 | -
symport: D-arginine, L-lysine [e]=>[c] | L-lysine [extracellular] + D-arginine [extracellular] => L-lysine [cytoplasm] + D-arginine [cytoplasm] | several | - | KLMA_10169 | -
active diffusion: L-lysine [c]=>[e] | ATP [cytoplasm] + H2O [cytoplasm] + L-lysine [cytoplasm] => H+ [cytoplasm] + ADP [cytoplasm] + phosphate [cytoplasm] + L-lysine [extracellular] | several | - | KLMA_20471 | -
active diffusion: L-lysine [e]=>[c] | ATP [cytoplasm] + H2O [cytoplasm] + L-lysine [extracellular] => H+ [cytoplasm] + ADP [cytoplasm] + phosphate [cytoplasm] + L-lysine [cytoplasm] | several | - | KLMA_10655 | -
active diffusion: L-lysine [c]=>[e] | ATP [cytoplasm] + H2O [cytoplasm] + L-lysine [cytoplasm] => H+ [cytoplasm] + ADP [cytoplasm] + phosphate [cytoplasm] + L-lysine [extracellular] | several | - | KLMA_10655 | -
active diffusion: L-lysine [e]=>[c] | ATP [cytoplasm] + H2O [cytoplasm] + L-lysine [extracellular] => H+ [cytoplasm] + ADP [cytoplasm] + phosphate [cytoplasm] + L-lysine [cytoplasm] | several | - | KLMA_40244 | -
active diffusion: L-lysine [c]=>[e] | ATP [cytoplasm] + H2O [cytoplasm] + L-lysine [cytoplasm] => H+ [cytoplasm] + ADP [cytoplasm] + phosphate [cytoplasm] + L-lysine [extracellular] | several | - | KLMA_40244 | -
active diffusion: L-lysine [e]=>[c] | ATP [cytoplasm] + H2O [cytoplasm] + L-lysine [extracellular] => H+ [cytoplasm] + ADP [cytoplasm] + phosphate [cytoplasm] + L-lysine [cytoplasm] | several | - | KLMA_40245 | -
active diffusion: L-lysine [c]=>[e] | ATP [cytoplasm] + H2O [cytoplasm] + L-lysine [cytoplasm] => H+ [cytoplasm] + ADP [cytoplasm] + phosphate [cytoplasm] + L-lysine [extracellular] | several | - | KLMA_40245 | -
active diffusion: L-lysine [e]=>[c] | ATP [cytoplasm] + H2O [cytoplasm] + L-lysine [extracellular] => H+ [cytoplasm] + ADP [cytoplasm] + phosphate [cytoplasm] + L-lysine [cytoplasm] | several | - | KLMA_10653 | -
active diffusion: L-lysine [c]=>[e] | ATP [cytoplasm] + H2O [cytoplasm] + L-lysine [cytoplasm] => H+ [cytoplasm] + ADP [cytoplasm] + phosphate [cytoplasm] + L-lysine [extracellular] | several | - | KLMA_10653 | -
symport: D-arginine, L-lysine [e]=>[c] | L-lysine [extracellular] + D-arginine [extracellular] => L-lysine [cytoplasm] + D-arginine [cytoplasm] | several | - | KLMA_10684 | -
antiport: H+ vs L-lysine [e]<=>[c] | H+ [extracellular] + L-lysine [cytoplasm] => H+ [cytoplasm] + L-lysine [extracellular] | several | - | KLMA_10009 | -
symport: H+, L-lysine [e]=>[c] | H+ [extracellular] + L-lysine [extracellular] => H+ [cytoplasm] + L-lysine [cytoplasm] | several | - | KLMA_50040 | -
antiport: H+ vs L-lysine [e]<=>[c] | H+ [extracellular] + L-lysine [cytoplasm] => H+ [cytoplasm] + L-lysine [extracellular] | several | - | KLMA_30001 | -
symport: H+, L-lysine [e]=>[c] | H+ [extracellular] + L-lysine [extracellular] => H+ [cytoplasm] + L-lysine [cytoplasm] | several | - | KLMA_10106 | -
antiport: H+ vs L-lysine [e]<=>[c] | H+ [extracellular] + L-lysine [cytoplasm] => H+ [cytoplasm] + L-lysine [extracellular] | several | - | KLMA_50001 | -
symport: H+, L-lysine [e]=>[c] | H+ [extracellular] + L-lysine [extracellular] => H+ [cytoplasm] + L-lysine [cytoplasm] | several | - | KLMA_60074 | -
antiport: H+ vs L-lysine [e]<=>[c] | H+ [extracellular] + L-lysine [cytoplasm] => H+ [cytoplasm] + L-lysine [extracellular] | several | - | KLMA_60558 | -
symport: H+, L-lysine [e]=>[c] | H+ [extracellular] + L-lysine [extracellular] => H+ [cytoplasm] + L-lysine [cytoplasm] | several | - | KLMA_10394 | -
antiport: H+ vs L-lysine [e]<=>[c] | H+ [extracellular] + L-lysine [cytoplasm] => H+ [cytoplasm] + L-lysine [extracellular] | several | - | KLMA_70001 | -
symport: H+, L-lysine [e]=>[c] | H+ [extracellular] + L-lysine [extracellular] => H+ [cytoplasm] + L-lysine [cytoplasm] | several | - | KLMA_10071 | -
antiport: H+ vs L-lysine [e]<=>[c] | H+ [extracellular] + L-lysine [cytoplasm] => H+ [cytoplasm] + L-lysine [extracellular] | several | - | KLMA_60041 | -
symport: H+, L-lysine [e]=>[c] | H+ [extracellular] + L-lysine [extracellular] => H+ [cytoplasm] + L-lysine [cytoplasm] | several | - | KLMA_80054 | -
antiport: H+ vs L-lysine [e]<=>[c] | H+ [extracellular] + L-lysine [cytoplasm] => H+ [cytoplasm] + L-lysine [extracellular] | several | - | KLMA_20366 | -
symport: H+, L-lysine [e]=>[c] | H+ [extracellular] + L-lysine [extracellular] => H+ [cytoplasm] + L-lysine [cytoplasm] | several | - | KLMA_30509 | -
antiport: H+ vs L-lysine [e]<=>[c] | H+ [extracellular] + L-lysine [cytoplasm] => H+ [cytoplasm] + L-lysine [extracellular] | several | - | KLMA_30073 | -
symport: H+, L-lysine [e]=>[c] | H+ [extracellular] + L-lysine [extracellular] => H+ [cytoplasm] + L-lysine [cytoplasm] | several | - | KLMA_10107 | -
antiport: H+ vs L-lysine [e]<=>[c] | H+ [extracellular] + L-lysine [cytoplasm] => H+ [cytoplasm] + L-lysine [extracellular] | several | - | KLMA_30093 | -
symport: H+, L-lysine [e]=>[c] | H+ [extracellular] + L-lysine [extracellular] => H+ [cytoplasm] + L-lysine [cytoplasm] | several | - | KLMA_20366 | -
antiport: H+ vs L-lysine [e]<=>[c] | H+ [extracellular] + L-lysine [cytoplasm] => H+ [cytoplasm] + L-lysine [extracellular] | several | - | KLMA_20795 | -
symport: H+, L-lysine [e]=>[c] | H+ [extracellular] + L-lysine [extracellular] => H+ [cytoplasm] + L-lysine [cytoplasm] | several | - | KLMA_30073 | -
antiport: H+ vs L-lysine [e]<=>[c] | H+ [extracellular] + L-lysine [cytoplasm] => H+ [cytoplasm] + L-lysine [extracellular] | several | - | KLMA_70354 | -
symport: H+, L-lysine [e]=>[c] | H+ [extracellular] + L-lysine [extracellular] => H+ [cytoplasm] + L-lysine [cytoplasm] | several | - | KLMA_80416 | -
antiport: H+ vs L-lysine [e]<=>[c] | H+ [extracellular] + L-lysine [cytoplasm] => H+ [cytoplasm] + L-lysine [extracellular] | several | - | KLMA_20485 | -
symport: H+, L-lysine [e]=>[c] | H+ [extracellular] + L-lysine [extracellular] => H+ [cytoplasm] + L-lysine [cytoplasm] | several | - | KLMA_70214 | -
antiport: H+ vs L-lysine [e]<=>[c] | H+ [extracellular] + L-lysine [cytoplasm] => H+ [cytoplasm] + L-lysine [extracellular] | several | - | KLMA_20592 | -
symport: H+, L-lysine [e]=>[c] | H+ [extracellular] + L-lysine [extracellular] => H+ [cytoplasm] + L-lysine [cytoplasm] | several | - | KLMA_30017 | -
antiport: H+ vs L-lysine [e]<=>[c] | H+ [extracellular] + L-lysine [cytoplasm] => H+ [cytoplasm] + L-lysine [extracellular] | several | - | KLMA_50233 | -
symport: H+, L-lysine [e]=>[c] | H+ [extracellular] + L-lysine [extracellular] => H+ [cytoplasm] + L-lysine [cytoplasm] | several | - | KLMA_60221 | -
antiport: H+ vs L-lysine [e]<=>[c] | H+ [extracellular] + L-lysine [cytoplasm] => H+ [cytoplasm] + L-lysine [extracellular] | several | - | KLMA_50232 | -
symport: H+, L-lysine [e]=>[c] | H+ [extracellular] + L-lysine [extracellular] => H+ [cytoplasm] + L-lysine [cytoplasm] | several | - | KLMA_50232 | -
antiport: H+ vs L-lysine [e]<=>[c] | H+ [extracellular] + L-lysine [cytoplasm] => H+ [cytoplasm] + L-lysine [extracellular] | several | - | KLMA_10532 | -
symport: H+, L-lysine [e]=>[c] | H+ [extracellular] + L-lysine [extracellular] => H+ [cytoplasm] + L-lysine [cytoplasm] | several | - | KLMA_30352 | -
antiport: H+ vs L-lysine [e]<=>[c] | H+ [extracellular] + L-lysine [cytoplasm] => H+ [cytoplasm] + L-lysine [extracellular] | several | - | KLMA_50433 | -
symport: H+, L-lysine [e]=>[c] | H+ [extracellular] + L-lysine [extracellular] => H+ [cytoplasm] + L-lysine [cytoplasm] | several | - | KLMA_50507 | -
antiport: H+ vs L-lysine [e]<=>[c] | H+ [extracellular] + L-lysine [cytoplasm] => H+ [cytoplasm] + L-lysine [extracellular] | several | - | KLMA_40096 | -
symport: H+, L-lysine [e]=>[c] | H+ [extracellular] + L-lysine [extracellular] => H+ [cytoplasm] + L-lysine [cytoplasm] | several | - | KLMA_10532 | -
antiport: H+ vs L-lysine [e]<=>[c] | H+ [extracellular] + L-lysine [cytoplasm] => H+ [cytoplasm] + L-lysine [extracellular] | several | - | KLMA_20544 | -
symport: H+, L-lysine [e]=>[c] | H+ [extracellular] + L-lysine [extracellular] => H+ [cytoplasm] + L-lysine [cytoplasm] | several | - | KLMA_10386 | -
antiport: H+ vs L-lysine [e]<=>[c] | H+ [extracellular] + L-lysine [cytoplasm] => H+ [cytoplasm] + L-lysine [extracellular] | several | - | KLMA_20151 | -
symport: H+, L-lysine [e]=>[c] | H+ [extracellular] + L-lysine [extracellular] => H+ [cytoplasm] + L-lysine [cytoplasm] | several | - | KLMA_70384 | -
antiport: H+ vs L-lysine [e]<=>[c] | H+ [extracellular] + L-lysine [cytoplasm] => H+ [cytoplasm] + L-lysine [extracellular] | several | - | KLMA_40084 | -
symport: H+, L-lysine [e]=>[c] | H+ [extracellular] + L-lysine [extracellular] => H+ [cytoplasm] + L-lysine [cytoplasm] | several | - | KLMA_80006 | -
antiport: H+ vs L-lysine [e]<=>[c] | H+ [extracellular] + L-lysine [cytoplasm] => H+ [cytoplasm] + L-lysine [extracellular] | several | - | KLMA_80174 | -
symport: H+, L-lysine [e]=>[c] | H+ [extracellular] + L-lysine [extracellular] => H+ [cytoplasm] + L-lysine [cytoplasm] | several | - | KLMA_80007 | -
antiport: H+ vs L-lysine [e]<=>[c] | H+ [extracellular] + L-lysine [cytoplasm] => H+ [cytoplasm] + L-lysine [extracellular] | several | - | KLMA_50139 | -
symport: H+, L-lysine [e]=>[c] | H+ [extracellular] + L-lysine [extracellular] => H+ [cytoplasm] + L-lysine [cytoplasm] | several | - | KLMA_10102 | -
antiport: H+ vs L-lysine [e]<=>[c] | H+ [extracellular] + L-lysine [cytoplasm] => H+ [cytoplasm] + L-lysine [extracellular] | several | - | KLMA_80068 | -
symport: H+, L-lysine [e]=>[c] | H+ [extracellular] + L-lysine [extracellular] => H+ [cytoplasm] + L-lysine [cytoplasm] | several | - | KLMA_60557 | -
antiport: H+ vs L-lysine [e]<=>[c] | H+ [extracellular] + L-lysine [cytoplasm] => H+ [cytoplasm] + L-lysine [extracellular] | several | - | KLMA_40123 | -
symport: H+, L-lysine [e]=>[c] | H+ [extracellular] + L-lysine [extracellular] => H+ [cytoplasm] + L-lysine [cytoplasm] | several | - | KLMA_70152 | -
antiport: H+ vs L-lysine [e]<=>[c] | H+ [extracellular] + L-lysine [cytoplasm] => H+ [cytoplasm] + L-lysine [extracellular] | several | - | KLMA_60074 | -
symport: H+, L-lysine [e]=>[c] | H+ [extracellular] + L-lysine [extracellular] => H+ [cytoplasm] + L-lysine [cytoplasm] | several | - | KLMA_80122 | -
antiport: H+ vs L-lysine [e]<=>[c] | H+ [extracellular] + L-lysine [cytoplasm] => H+ [cytoplasm] + L-lysine [extracellular] | several | - | KLMA_10789 | -
symport: H+, L-lysine [e]=>[c] | H+ [extracellular] + L-lysine [extracellular] => H+ [cytoplasm] + L-lysine [cytoplasm] | several | - | KLMA_40123 | -
antiport: H+ vs L-lysine [e]<=>[c] | H+ [extracellular] + L-lysine [cytoplasm] => H+ [cytoplasm] + L-lysine [extracellular] | several | - | KLMA_10394 | -
symport: H+, L-lysine [e]=>[c] | H+ [extracellular] + L-lysine [extracellular] => H+ [cytoplasm] + L-lysine [cytoplasm] | several | - | KLMA_10005 | -
antiport: H+ vs L-lysine [e]<=>[c] | H+ [extracellular] + L-lysine [cytoplasm] => H+ [cytoplasm] + L-lysine [extracellular] | several | - | KLMA_10071 | -
symport: H+, L-lysine [e]=>[c] | H+ [extracellular] + L-lysine [extracellular] => H+ [cytoplasm] + L-lysine [cytoplasm] | several | - | KLMA_20833 | -
antiport: H+ vs L-lysine [e]<=>[c] | H+ [extracellular] + L-lysine [cytoplasm] => H+ [cytoplasm] + L-lysine [extracellular] | several | - | KLMA_80054 | -
symport: H+, L-lysine [e]=>[c] | H+ [extracellular] + L-lysine [extracellular] => H+ [cytoplasm] + L-lysine [cytoplasm] | several | - | KLMA_50637 | -
antiport: H+ vs L-lysine [e]<=>[c] | H+ [extracellular] + L-lysine [cytoplasm] => H+ [cytoplasm] + L-lysine [extracellular] | several | - | KLMA_80071 | -
antiport: H+ vs L-lysine [e]<=>[c] | H+ [cytoplasm] + L-lysine [extracellular] => H+ [extracellular] + L-lysine [cytoplasm] | several | - | KLMA_10009 | -
diffusion: L-lysine [e]<=>[c] | L-lysine [cytoplasm] => L-lysine [extracellular] | several | - | KLMA_30276 | -
antiport: H+ vs L-lysine [e]<=>[c] | H+ [cytoplasm] + L-lysine [extracellular] => H+ [extracellular] + L-lysine [cytoplasm] | several | - | KLMA_30001 | -
diffusion: L-lysine [e]<=>[c] | L-lysine [cytoplasm] => L-lysine [extracellular] | several | - | KLMA_20151 | -
antiport: H+ vs L-lysine [e]<=>[c] | H+ [cytoplasm] + L-lysine [extracellular] => H+ [extracellular] + L-lysine [cytoplasm] | several | - | KLMA_50001 | -
diffusion: L-lysine [e]<=>[c] | L-lysine [cytoplasm] => L-lysine [extracellular] | several | - | KLMA_40084 | -
antiport: H+ vs L-lysine [e]<=>[c] | H+ [cytoplasm] + L-lysine [extracellular] => H+ [extracellular] + L-lysine [cytoplasm] | several | - | KLMA_60558 | -
diffusion: L-lysine [e]<=>[c] | L-lysine [cytoplasm] => L-lysine [extracellular] | several | - | KLMA_50139 | -

Subsystem: Transport